Pathway: Integrated stress response (ISR) signaling pathway - Clostridium pasteurianum BC1
KEGG pathway cpas04156
Organism: Clostridium pasteurianum BC1 (Prokaryotes > Bacteria > Clostridia > Clostridium)
Genes are placed on KEGG's reference pathway by orthology. The organism may not use every step.
Class: Cellular Processes > Cell growth and death

## Genes
* Clopa_4070: molecular chaperone of HSP90 family [K04079]
* Clopa_0011: tRNA-Met [K14230]
* Clopa_4554: tRNA-Met [K14230]
* Clopa_4569: tRNA-Met [K14230]
* Clopa_4570: tRNA-Met [K14230]
* Clopa_4574: tRNA-Met [K14230]
* Clopa_4575: tRNA-Met [K14230]
* Clopa_2193: chaperone protein DnaK [K04043]
* Clopa_1430: chaperonin GroL [K04077; EC 5.6.1.7]
